A KEGG organism pathway
Organism: Bifidobacterium animalis subsp. lactis BB-12 (Prokaryotes > Bacteria > Actinomycetota > Bifidobacterium)
Projected from a reference pathway through KEGG orthologs, so not all of it need apply to this organism.

Genes:
- BIF_01746: peptidylprolyl isomerase [K03767; EC 5.2.1.8]

The pathway described above: Viral life cycle - HIV-1 - Bifidobacterium animalis subsp. lactis BB-12
KEGG pathway bbb03250
Class: Genetic Information Processing > Information processing in viruses
